AGORA2 Salmonella enterica subsp enterica serovar Senftenberg str SS209, a genome-scale metabolic model of Salmonella enterica subsp enterica serovar Senftenberg str SS209: subsystems with one or two reactions

- 1-Hydroxy-2-naphthoate + 2 proton + Nicotinamide adenine dinucleotide - reduced + O2 → 1,2-Naphthalenediol + Carbon dioxide + Water + Nicotinamide adenine dinucleotide in the cytosol. Salicylate hydroxylase (EC 1.14.13.1), encoded by WP_000150105.1.
- proton + Nicotinamide adenine dinucleotide - reduced + O2 + Salicylic acid, o-Hydroxybenzoic acid → Catechol + Carbon dioxide + Water + Nicotinamide adenine dinucleotide in the cytosol. salicylate,NADH:oxygen oxidoreductase (1-hydroxylating, decarboxylating) (EC 1.14.13.1), encoded by WP_000150105.1.
Subsystem: Polycyclic aromatic hydrocarbon degradation

- 2-Chloro-cis,cis-muconate + proton ⇌ Hydrochloric Acid + trans-4-Carboxymethylenebut-2-en-4-olide in the cytosol. 2-chloro-2,5-dihydro-5-oxofuran-2-acetate lyase (decyclizing), encoded by WP_001129708.1.
- 2-Chloro-2,5-dihydro-5-oxofuran-2-acetate ⇌ 3-Chloro-cis,cis-muconate + proton in the cytosol. (2R)-2-chloro-2,5-dihydro-5-oxofuran-2-acetate lyase (ring-opening), encoded by WP_001129708.1.
Subsystem: Chlorocyclohexane and chlorobenzene degradation

- 3-hydroxypropanoyl-CoA(4-) ⇌ Water + acryloyl-CoA(4-) in the cytosol. 3-Hydroxypropionyl-CoA hydro-lyase, encoded by (SS209_RS22780 or SS209_RS07205) or (SS209_RS14845 or WP_001069120.1).
Subsystem: Carbon fixation pathways in prokaryotes

- 8-[(1R,2R)-3-Oxo-2-{(Z)-pent-2-enyl}cyclopentyl]octanoate + Nicotinamide adenine dinucleotide phosphate ⇌ 9(S),13(S)-12-Oxo-PDA + proton + Nicotinamide adenine dinucleotide phosphate - reduced in the cytosol. 8-[(1R,2R)-3-oxo-2-{(Z)-pent-2-enyl}cyclopentyl]octanoate:NADP+ 4-oxidoreductase, encoded by WP_000814348.1.
Subsystem: alpha-Linolenic acid metabolism

- 2-Aminobut-2-enoate + Water ⇌ 2-Oxobutanoate + Ammonium in the cytosol. 2-Aminobut-2-enoate aminohydrolase (spontaneous), encoded by SS209_RS13300.
Subsystem: Glycine, serine and threonine metabolism

- (2-Aminoethyl)phosphonate + Pyruvate → L-alanine + Phosphonoacetaldehyde in the cytosol. 2 aminoethylphosphonate pyruvate transaminase (EC 2.6.1.37), encoded by SS209_RS14120.
Subsystem: Phosphonate and phosphinate metabolism

- Biuret + Water ⇌ Allophanate + Ammonium in the cytosol. biuret amidohydrolase, encoded by WP_000114987.1 or SS209_RS07805.
- Biuret + Water + proton ⇌ Carbon dioxide + Ammonium + Urea in the cytosol. Biuret amidohydrolase, encoded by WP_000114987.1 or SS209_RS07805.
Subsystem: Atrazine degradation

- Benzamide [extracellular space] ⇌ Benzamide [periplasm]. Benzamide diffusion extracellular to periplasm, no gene assigned.
Subsystem: Transport, extracellular

- cis-1,2-dihydroxycyclohexa-3,5-diene-1-carboxylate + Nicotinamide adenine dinucleotide → Catechol + Carbon dioxide + proton + Nicotinamide adenine dinucleotide - reduced in the cytosol. 1,2-dihydrodihydroxybenzoate dehydrogenase (EC 1.3.1.25), encoded by WP_001112173.1.
- 4-Carboxy-2-hydroxymuconate semialdehyde + Water ⇌ 4-Carboxy-2-oxo-4-pentenoate + Formate + proton in the cytosol. 4-Carboxy-2-hydroxymuconate semialdehyde Hydrolase, encoded by SS209_RS15555 or WP_001098915.1.
Subsystem: Benzoate degradation

- (3S)-Citryl-CoA ⇌ Acetyl-CoA + proton + Oxaloacetate in the cytosol. (3S)-citryl-CoA oxaloacetate-lyase (acetyl-CoA-forming), encoded by WP_000478653.1 or SS209_RS12040.
Subsystem: C5-branched dibasic acid metabolism

- 2 Ferrocytochrome C + Hydrogen peroxide + 2 proton → 2 Ferricytochrome c + 2 Water in the cytosol. Cytochrome c peroxidase (EC 1.11.1.5), encoded by WP_000724473.1.
- Water + Diphosphate → proton + 2 hydrogenphosphate in the cytosol. Inorganic Diphosphatase (EC 3.6.1.1), encoded by (WP_000055079.1 or SS209_RS23945) or WP_001231950.1.
Subsystem: Oxidative phosphorylation

- Water + Isochorismate → 2,3-Dihydro-2,3-dihydroxybenzoate + Pyruvate in the cytosol. isochorismatase (EC 3.3.2.1), encoded by SS209_RS29075 or WP_001007168.1.
- 2,3-Dihydro-2,3-dihydroxybenzoate + Nicotinamide adenine dinucleotide ⇌ 2,3-Dihydroxybenzoate + proton + Nicotinamide adenine dinucleotide - reduced in the cytosol. 2,3-dihydro-2,3-dihydroxybenzoate dehydrogenase (EC 1.3.1.28), encoded by SS209_RS29080.
Subsystem: Biosynthesis of siderophore group nonribosomal peptides

- 2,6-Dihydroxypseudooxynicotine + Water ⇌ 2,6-Dihydroxypyridine + 4-Methylaminobutyrate + proton in the cytosol. 2,6-dihydroxypseudooxynicotine hydrolase, encoded by WP_001098915.1 or SS209_RS15555.
- 2,3-Dimethylmalate ⇌ Propionate + Pyruvate in the cytosol. 2,3-Dimethylmalate pyruvate-lyase, encoded by WP_000640013.1.
Subsystem: Nicotine degradation

- L-Glutamyl-tRNA(Glu) + proton + Nicotinamide adenine dinucleotide phosphate - reduced → L-Glutamate 1-semialdehyde + Nicotinamide adenine dinucleotide phosphate + tRNA (Glu) in the cytosol. glutamyl-tRNA reductase (EC 1.2.1.70), encoded by WP_000173208.1 or SS209_RS20850.
- ATP + L-glutamate + tRNA (Glu) → AMP + L-Glutamyl-tRNA(Glu) + Diphosphate in the cytosol. Glutamyl-tRNA synthetase (EC 6.1.1.17), encoded by SS209_RS27470.
Subsystem: tRNA Charging

- Mercury + Nicotinamide adenine dinucleotide phosphate ⇌ proton + Hg2+ + Nicotinamide adenine dinucleotide phosphate - reduced in the cytosol. Hg:NADP+ oxidoreductase, encoded by SS209_RS15430.
Subsystem: Inorganic ion metabolism

- 5(S)-HPETE(1-) + 2 Reduced glutathione → 5(S)-HETE + Oxidized glutathione + Water in the cytosol. Glutathione Peroxidase (EC 1.11.1.9), encoded by WP_001181565.1 or SS209_RS16705.
Subsystem: Arachidonic acid metabolism

- Protein serine ⇌ [Protein]-D-serine in the cytosol. [Protein]-L-serine epimerase, encoded by SS209_RS07180 or WP_000201805.1.
- ATP + Protein histidine → ADP + proton + Protein N-pros-phosphohistidine in the cytosol. ATP:protein-L-histidine N(pi)-phosphotransferase, encoded by SS209_RS22535 or WP_000095692.1 or SS209_RS22835.
Subsystem: Histone phosphorylation

- cis-2-Methyl-5-isopropylhexa-2,5-dienal + Water + Nicotinamide adenine dinucleotide ⇌ cis-2-Methyl-5-isopropylhexa-2,5-dienoic acid + 2 proton + Nicotinamide adenine dinucleotide - reduced in the cytosol. cis-2-Methyl-5-isopropylhexa-2,5-dienal dehydrogenase, encoded by WP_001289141.1 or WP_000799936.1 or SS209_RS12350.
- Water + Nicotinamide adenine dinucleotide + trans-2-Methyl-5-isopropylhexa-2,5-dienal ⇌ 2 proton + Nicotinamide adenine dinucleotide - reduced + trans-2-Methyl-5-isopropylhexa-2,5-dienoic acid in the cytosol. trans-2-Methyl-5-isopropylhexa-2,5-dienal dehydrogenase, encoded by WP_000799936.1 or WP_001289141.1 or SS209_RS12350.
Subsystem: Limonene and pinene degradation

- Ornithine ⇌ D-ornithinium(1+) in the cytosol. Ornithine racemase, encoded by SS209_RS07205 or SS209_RS22780.
Subsystem: D-Arginine and D-ornithine metabolism

- ATP + Coenzyme A + proton + oxalate(2-) ⇌ AMP + oxalyl-CoA + Diphosphate in the cytosol. Oxalate:CoA ligase (AMP-forming) (EC 6.2.1.8), encoded by SS209_RS15525 or WP_000153644.1.
Subsystem: Oxalate metabolism

- (Z)-Phenylacetaldehyde oxime ⇌ Benzyl cyanide + Water in the cytosol. (Z)-phenylacetaldehyde-oxime hydro-lyase, encoded by SS209_RS24790 or SS209_RS17875.
Subsystem: Cyanoamino acid metabolism

- Water + Phosphonoacetaldehyde → Acetaldehyde + hydrogenphosphate in the cytosol. phosphonoacetaldehyde hydrolase (EC 3.11.1.1), encoded by SS209_RS14115 or WP_023165955.1.
Subsystem: Aminophosphonate metabolism

- Water + pantetheine → cysteaminium + (R)-Pantothenate in the cytosol. (R)-Pantetheine Amidohydrolase (EC 3.5.1.92), encoded by WP_000368465.1 or SS209_RS16550.
- N-[(R)-pantothenoyl]-L-cysteinate + ATP ⇌ N-((R)-4-Phosphopantothenoyl)-L-cysteine + ADP + proton in the cytosol. ATP:Pantothenate 4-Phosphotransferase (EC 2.7.1.33), encoded by SS209_RS13005.
Subsystem: CoA catabolism

- ATP + Lipoate ⇌ lipoyl-AMP(1-) + Diphosphate in the cytosol. RE1944 (EC 2.3.1.65), encoded by SS209_RS27095 or SS209_RS27090.
Subsystem: Lipoate metabolism

- Water + 1-phosphatidyl-1D-myo-inositol 3-phosphate(3-) ⇌ 1-phosphatidyl-1D-myo-inositol(1-) + hydrogenphosphate in the cytosol. RE3270C, encoded by WP_000106854.1.
Subsystem: Phosphatidylinositol phosphate metabolism

- Water + Sedoheptulose 1,7-bisphosphate → hydrogenphosphate + Sedoheptulose 7-phosphate in the cytosol. Sedoheptulose 1,7-bisphosphate 1-phosphohydrolase, encoded by SS209_RS15325.
Subsystem: Carbon fixation in photosynthetic organisms

- S-Adenosyl-L-methionine + Phospholipid olefinic fatty acid ⇌ S-Adenosyl-L-homocysteine + proton + Phospholipid methylene fatty acid in the cytosol. S-Adenosyl-L-methionine:unsaturated-phospholipid methyltransferase, encoded by SS209_RS07260.
Subsystem: Isoquinoline alkaloid biosynthesis

- Nicotinamide adenine dinucleotide + 5beta-cholestane-3alpha,7alpha,26-triol ⇌ proton + Nicotinamide adenine dinucleotide - reduced + 3alpha,7alpha-dihydroxy-5beta-cholestan-26-al in the cytosol. Alcohol Dehydrogenase Bile Acid Biosynthesis, encoded by SS209_RS23700 or WP_000152563.1 or WP_000072973.1 or SS209_RS22380 or SS209_RS11410 or SS209_RS20935 or WP_000864930.1 or SS209_RS28025.
Subsystem: Bile acid synthesis